The Consensus Genome-Scale Metabolic Model of Yeast (sys-bio/temp-biomodels): Transport (part 6 of 8)
Organism: Saccharomyces cerevisiae S288C
1441 reactions and 267 genes.
The model file names no subsystems; reactions are grouped by the subsystem or pathway that their identifiers have in BiGG, VMH, KEGG or MetaCyc, so a group may be only a fragment of its pathway.

reaction | equation | compartment | EC | gene rule | PMID
TAG (1-16:0, 2-16:1, 3-18:0) transport, ER membrane-lipid particle | triglyceride (1-16:0, 2-16:1, 3-18:0) [endoplasmic reticulum membrane] <-> triglyceride (1-16:0, 2-16:1, 3-18:0) [lipid particle] | several | - | - | -
TAG (1-16:0, 2-16:1, 3-18:1) transport, ER membrane-lipid particle | triglyceride (1-16:0, 2-16:1, 3-18:1) [endoplasmic reticulum membrane] <-> triglyceride (1-16:0, 2-16:1, 3-18:1) [lipid particle] | several | - | - | -
TAG (1-16:1, 2-16:1, 3-16:0) transport, ER membrane-lipid particle | triglyceride (1-16:1, 2-16:1, 3-16:0) [endoplasmic reticulum membrane] <-> triglyceride (1-16:1, 2-16:1, 3-16:0) [lipid particle] | several | - | - | -
TAG (1-16:1, 2-16:1, 3-16:1) transport, ER membrane-lipid particle | triglyceride (1-16:1, 2-16:1, 3-16:1) [endoplasmic reticulum membrane] <-> triglyceride (1-16:1, 2-16:1, 3-16:1) [lipid particle] | several | - | - | -
TAG (1-16:1, 2-16:1, 3-18:0) transport, ER membrane-lipid particle | triglyceride (1-16:1, 2-16:1, 3-18:0) [endoplasmic reticulum membrane] <-> triglyceride (1-16:1, 2-16:1, 3-18:0) [lipid particle] | several | - | - | -
TAG (1-16:1, 2-16:1, 3-18:1) transport, ER membrane-lipid particle | triglyceride (1-16:1, 2-16:1, 3-18:1) [endoplasmic reticulum membrane] <-> triglyceride (1-16:1, 2-16:1, 3-18:1) [lipid particle] | several | - | - | -
TAG (1-18:0, 2-16:1, 3-16:0) transport, ER membrane-lipid particle | triglyceride (1-18:0, 2-16:1, 3-16:0) [endoplasmic reticulum membrane] <-> triglyceride (1-18:0, 2-16:1, 3-16:0) [lipid particle] | several | - | - | -
TAG (1-18:0, 2-16:1, 3-16:1) transport, ER membrane-lipid particle | triglyceride (1-18:0, 2-16:1, 3-16:1) [endoplasmic reticulum membrane] <-> triglyceride (1-18:0, 2-16:1, 3-16:1) [lipid particle] | several | - | - | -
TAG (1-18:0, 2-16:1, 3-18:0) transport, ER membrane-lipid particle | triglyceride (1-18:0, 2-16:1, 3-18:0) [endoplasmic reticulum membrane] <-> triglyceride (1-18:0, 2-16:1, 3-18:0) [lipid particle] | several | - | - | -
TAG (1-18:0, 2-16:1, 3-18:1) transport, ER membrane-lipid particle | triglyceride (1-18:0, 2-16:1, 3-18:1) [endoplasmic reticulum membrane] <-> triglyceride (1-18:0, 2-16:1, 3-18:1) [lipid particle] | several | - | - | -
TAG (1-18:1, 2-16:1, 3-16:0) transport, ER membrane-lipid particle | triglyceride (1-18:1, 2-16:1, 3-16:0) [endoplasmic reticulum membrane] <-> triglyceride (1-18:1, 2-16:1, 3-16:0) [lipid particle] | several | - | - | -
TAG (1-18:1, 2-16:1, 3-16:1) transport, ER membrane-lipid particle | triglyceride (1-18:1, 2-16:1, 3-16:1) [endoplasmic reticulum membrane] <-> triglyceride (1-18:1, 2-16:1, 3-16:1) [lipid particle] | several | - | - | -
TAG (1-18:1, 2-16:1, 3-18:0) transport, ER membrane-lipid particle | triglyceride (1-18:1, 2-16:1, 3-18:0) [endoplasmic reticulum membrane] <-> triglyceride (1-18:1, 2-16:1, 3-18:0) [lipid particle] | several | - | - | -
TAG (1-18:1, 2-16:1, 3-18:1) transport, ER membrane-lipid particle | triglyceride (1-18:1, 2-16:1, 3-18:1) [endoplasmic reticulum membrane] <-> triglyceride (1-18:1, 2-16:1, 3-18:1) [lipid particle] | several | - | - | -
TAG (1-16:0, 2-18:1, 3-16:0) transport, ER membrane-lipid particle | triglyceride (1-16:0, 2-18:1, 3-16:0) [endoplasmic reticulum membrane] <-> triglyceride (1-16:0, 2-18:1, 3-16:0) [lipid particle] | several | - | - | -
TAG (1-16:0, 2-18:1, 3-16:1) transport, ER membrane-lipid particle | triglyceride (1-16:0, 2-18:1, 3-16:1) [endoplasmic reticulum membrane] <-> triglyceride (1-16:0, 2-18:1, 3-16:1) [lipid particle] | several | - | - | -
TAG (1-16:0, 2-18:1, 3-18:0) transport, ER membrane-lipid particle | triglyceride (1-16:0, 2-18:1, 3-18:0) [endoplasmic reticulum membrane] <-> triglyceride (1-16:0, 2-18:1, 3-18:0) [lipid particle] | several | - | - | -
TAG (1-16:0, 2-18:1, 3-18:1) transport, ER membrane-lipid particle | triglyceride (1-16:0, 2-18:1, 3-18:1) [endoplasmic reticulum membrane] <-> triglyceride (1-16:0, 2-18:1, 3-18:1) [lipid particle] | several | - | - | -
TAG (1-16:1, 2-18:1, 3-16:0) transport, ER membrane-lipid particle | triglyceride (1-16:1, 2-18:1, 3-16:0) [endoplasmic reticulum membrane] <-> triglyceride (1-16:1, 2-18:1, 3-16:0) [lipid particle] | several | - | - | -
TAG (1-16:1, 2-18:1, 3-16:1) transport, ER membrane-lipid particle | triglyceride (1-16:1, 2-18:1, 3-16:1) [endoplasmic reticulum membrane] <-> triglyceride (1-16:1, 2-18:1, 3-16:1) [lipid particle] | several | - | - | -
TAG (1-16:1, 2-18:1, 3-18:0) transport, ER membrane-lipid particle | triglyceride (1-16:1, 2-18:1, 3-18:0) [endoplasmic reticulum membrane] <-> triglyceride (1-16:1, 2-18:1, 3-18:0) [lipid particle] | several | - | - | -
TAG (1-16:1, 2-18:1, 3-18:1) transport, ER membrane-lipid particle | triglyceride (1-16:1, 2-18:1, 3-18:1) [endoplasmic reticulum membrane] <-> triglyceride (1-16:1, 2-18:1, 3-18:1) [lipid particle] | several | - | - | -
TAG (1-18:0, 2-18:1, 3-16:0) transport, ER membrane-lipid particle | triglyceride (1-18:0, 2-18:1, 3-16:0) [endoplasmic reticulum membrane] <-> triglyceride (1-18:0, 2-18:1, 3-16:0) [lipid particle] | several | - | - | -
TAG (1-18:0, 2-18:1, 3-16:1) transport, ER membrane-lipid particle | triglyceride (1-18:0, 2-18:1, 3-16:1) [endoplasmic reticulum membrane] <-> triglyceride (1-18:0, 2-18:1, 3-16:1) [lipid particle] | several | - | - | -
TAG (1-18:0, 2-18:1, 3-18:0) transport, ER membrane-lipid particle | triglyceride (1-18:0, 2-18:1, 3-18:0) [endoplasmic reticulum membrane] <-> triglyceride (1-18:0, 2-18:1, 3-18:0) [lipid particle] | several | - | - | -
TAG (1-18:0, 2-18:1, 3-18:1) transport, ER membrane-lipid particle | triglyceride (1-18:0, 2-18:1, 3-18:1) [endoplasmic reticulum membrane] <-> triglyceride (1-18:0, 2-18:1, 3-18:1) [lipid particle] | several | - | - | -
TAG (1-18:1, 2-18:1, 3-16:0) transport, ER membrane-lipid particle | triglyceride (1-18:1, 2-18:1, 3-16:0) [endoplasmic reticulum membrane] <-> triglyceride (1-18:1, 2-18:1, 3-16:0) [lipid particle] | several | - | - | -
TAG (1-18:1, 2-18:1, 3-16:1) transport, ER membrane-lipid particle | triglyceride (1-18:1, 2-18:1, 3-16:1) [endoplasmic reticulum membrane] <-> triglyceride (1-18:1, 2-18:1, 3-16:1) [lipid particle] | several | - | - | -
TAG (1-18:1, 2-18:1, 3-18:0) transport, ER membrane-lipid particle | triglyceride (1-18:1, 2-18:1, 3-18:0) [endoplasmic reticulum membrane] <-> triglyceride (1-18:1, 2-18:1, 3-18:0) [lipid particle] | several | - | - | -
TAG (1-18:1, 2-18:1, 3-18:1) transport, ER membrane-lipid particle | triglyceride (1-18:1, 2-18:1, 3-18:1) [endoplasmic reticulum membrane] <-> triglyceride (1-18:1, 2-18:1, 3-18:1) [lipid particle] | several | - | - | -
ergosteryl palmitoleate transport, ER membrane-lipid particle | ergosteryl palmitoleate [endoplasmic reticulum membrane] <-> ergosteryl palmitoleate [lipid particle] | several | - | - | -
ergosteryl oleate transport, ER membrane-lipid particle | ergosteryl oleate [endoplasmic reticulum membrane] <-> ergosteryl oleate [lipid particle] | several | - | - | -
episteryl palmitoleate transport, ER membrane-lipid particle | episteryl palmitoleate [endoplasmic reticulum membrane] <-> episteryl palmitoleate [lipid particle] | several | - | - | -
episteryl oleate transport, ER membrane-lipid particle | episteryl oleate [endoplasmic reticulum membrane] <-> episteryl oleate [lipid particle] | several | - | - | -
fecosteryl palmitoleate transport, ER membrane-lipid particle | fecosteryl palmitoleate [endoplasmic reticulum membrane] <-> fecosteryl palmitoleate [lipid particle] | several | - | - | -
fecosteryl oleate transport, ER membrane-lipid particle | fecosteryl oleate [endoplasmic reticulum membrane] <-> fecosteryl oleate [lipid particle] | several | - | - | -
lanosteryl palmitoleate transport, ER membrane-lipid particle | lanosteryl palmitoleate [endoplasmic reticulum membrane] <-> lanosteryl palmitoleate [lipid particle] | several | - | - | -
lanosteryl oleate transport, ER membrane-lipid particle | lanosteryl oleate [endoplasmic reticulum membrane] <-> lanosteryl oleate [lipid particle] | several | - | - | -
zymosteryl palmitoleate transport, ER membrane-lipid particle | zymosteryl palmitoleate [endoplasmic reticulum membrane] <-> zymosteryl palmitoleate [lipid particle] | several | - | - | -
zymosteryl oleate transport, ER membrane-lipid particle | zymosteryl oleate [endoplasmic reticulum membrane] <-> zymosteryl oleate [lipid particle] | several | - | - | -
phosphatidylcholine (1-16:0, 2-16:1) transport, ER membrane-lipid particle | phosphatidylcholine (1-16:0, 2-16:1) [endoplasmic reticulum membrane] <-> phosphatidylcholine (1-16:0, 2-16:1) [lipid particle] | several | - | - | -
phosphatidylcholine (1-16:1, 2-16:1) transport, ER membrane-lipid particle | phosphatidylcholine (1-16:1, 2-16:1) [endoplasmic reticulum membrane] <-> phosphatidylcholine (1-16:1, 2-16:1) [lipid particle] | several | - | - | -
phosphatidylcholine (1-18:0, 2-16:1) transport, ER membrane-lipid particle | phosphatidylcholine (1-18:0, 2-16:1) [endoplasmic reticulum membrane] <-> phosphatidylcholine (1-18:0, 2-16:1) [lipid particle] | several | - | - | -
phosphatidylcholine (1-18:1, 2-16:1) transport, ER membrane-lipid particle | phosphatidylcholine (1-18:1, 2-16:1) [endoplasmic reticulum membrane] <-> phosphatidylcholine (1-18:1, 2-16:1) [lipid particle] | several | - | - | -
phosphatidylcholine (1-16:0, 2-18:1) transport, ER membrane-lipid particle | phosphatidylcholine (1-16:0, 2-18:1) [endoplasmic reticulum membrane] <-> phosphatidylcholine (1-16:0, 2-18:1) [lipid particle] | several | - | - | -
phosphatidylcholine (1-16:1, 2-18:1) transport, ER membrane-lipid particle | phosphatidylcholine (1-16:1, 2-18:1) [endoplasmic reticulum membrane] <-> phosphatidylcholine (1-16:1, 2-18:1) [lipid particle] | several | - | - | -
phosphatidylcholine (1-18:0, 2-18:1) transport, ER membrane-lipid particle | phosphatidylcholine (1-18:0, 2-18:1) [endoplasmic reticulum membrane] <-> phosphatidylcholine (1-18:0, 2-18:1) [lipid particle] | several | - | - | -
phosphatidylcholine (1-18:1, 2-18:1) transport, ER membrane-lipid particle | phosphatidylcholine (1-18:1, 2-18:1) [endoplasmic reticulum membrane] <-> phosphatidylcholine (1-18:1, 2-18:1) [lipid particle] | several | - | - | -
1-acylglycerophosphocholine (16:0) transport, ER membrane-lipid particle | 1-acylglycerophosphocholine (16:0) [endoplasmic reticulum membrane] <-> 1-acylglycerophosphocholine (16:0) [lipid particle] | several | - | - | -
1-acylglycerophosphocholine (16:1) transport, ER membrane-lipid particle | 1-acylglycerophosphocholine (16:1) [endoplasmic reticulum membrane] <-> 1-acylglycerophosphocholine (16:1) [lipid particle] | several | - | - | -
1-acylglycerophosphocholine (18:0) transport, ER membrane-lipid particle | 1-acylglycerophosphocholine (18:0) [endoplasmic reticulum membrane] <-> 1-acylglycerophosphocholine (18:0) [lipid particle] | several | - | - | -
1-acylglycerophosphocholine (18:1) transport, ER membrane-lipid particle | 1-acylglycerophosphocholine (18:1) [endoplasmic reticulum membrane] <-> 1-acylglycerophosphocholine (18:1) [lipid particle] | several | - | - | -
1-acylglycerophosphoethanolamine (16:0) transport, ER membrane-lipid particle | 1-acylglycerophosphoethanolamine (16:0) [endoplasmic reticulum membrane] <-> 1-acylglycerophosphoethanolamine (16:0) [lipid particle] | several | - | - | -
1-acylglycerophosphoethanolamine (16:1) transport, ER membrane-lipid particle | 1-acylglycerophosphoethanolamine (16:1) [endoplasmic reticulum membrane] <-> 1-acylglycerophosphoethanolamine (16:1) [lipid particle] | several | - | - | -
1-acylglycerophosphoethanolamine (18:0) transport, ER membrane-lipid particle | 1-acylglycerophosphoethanolamine (18:0) [endoplasmic reticulum membrane] <-> 1-acylglycerophosphoethanolamine (18:0) [lipid particle] | several | - | - | -
1-acylglycerophosphoethanolamine (18:1) transport, ER membrane-lipid particle | 1-acylglycerophosphoethanolamine (18:1) [endoplasmic reticulum membrane] <-> 1-acylglycerophosphoethanolamine (18:1) [lipid particle] | several | - | - | -
phosphatidate (1-16:0, 2-18:1) transport, lipid particle-ER membrane | phosphatidate (1-16:0, 2-18:1) [lipid particle] <-> phosphatidate (1-16:0, 2-18:1) [endoplasmic reticulum membrane] | several | - | - | -
phosphatidate (1-16:0, 2-18:1) transport, ER membrane-mitochondrial membrane | phosphatidate (1-16:0, 2-18:1) [endoplasmic reticulum membrane] <-> phosphatidate (1-16:0, 2-18:1) [mitochondrial membrane] | several | - | - | -
phosphatidate (1-16:0, 2-18:1) transport, ER membrane-Golgi membrane | phosphatidate (1-16:0, 2-18:1) [endoplasmic reticulum membrane] <-> phosphatidate (1-16:0, 2-18:1) [Golgi membrane] | several | - | - | -
phosphatidate (1-16:0, 2-18:1) transport, ER membrane-vacuolar membrane | phosphatidate (1-16:0, 2-18:1) [endoplasmic reticulum membrane] <-> phosphatidate (1-16:0, 2-18:1) [vacuolar membrane] | several | - | - | -
phosphatidate (1-16:0, 2-18:1) transport, cell envelope-ER membrane | phosphatidate (1-16:0, 2-18:1) [cell envelope] <-> phosphatidate (1-16:0, 2-18:1) [endoplasmic reticulum membrane] | several | - | - | -
phosphatidate (1-16:0, 2-18:1) [endoplasmic reticulum membrane] SLIME rxn | phosphatidate (1-16:0, 2-18:1) [endoplasmic reticulum membrane] -> 0.67494 phosphatidate backbone [endoplasmic reticulum membrane] + 0.256429 C16:0 chain [cytoplasm] + 0.282467 C18:1 chain [cytoplasm] | several | - | - | -
phosphatidate transport | phosphatidate backbone [endoplasmic reticulum membrane] -> phosphatidate backbone [cytoplasm] | several | - | - | -
phosphatidate (1-16:1, 2-18:1) transport, lipid particle-ER membrane | phosphatidate (1-16:1, 2-18:1) [lipid particle] <-> phosphatidate (1-16:1, 2-18:1) [endoplasmic reticulum membrane] | several | - | - | -
phosphatidate (1-16:1, 2-18:1) transport, ER membrane-mitochondrial membrane | phosphatidate (1-16:1, 2-18:1) [endoplasmic reticulum membrane] <-> phosphatidate (1-16:1, 2-18:1) [mitochondrial membrane] | several | - | - | -
phosphatidate (1-16:1, 2-18:1) transport, ER membrane-Golgi membrane | phosphatidate (1-16:1, 2-18:1) [endoplasmic reticulum membrane] <-> phosphatidate (1-16:1, 2-18:1) [Golgi membrane] | several | - | - | -
phosphatidate (1-16:1, 2-18:1) transport, ER membrane-vacuolar membrane | phosphatidate (1-16:1, 2-18:1) [endoplasmic reticulum membrane] <-> phosphatidate (1-16:1, 2-18:1) [vacuolar membrane] | several | - | - | -
phosphatidate (1-16:1, 2-18:1) transport, cell envelope-ER membrane | phosphatidate (1-16:1, 2-18:1) [cell envelope] <-> phosphatidate (1-16:1, 2-18:1) [endoplasmic reticulum membrane] | several | - | - | -
phosphatidate (1-16:1, 2-18:1) [endoplasmic reticulum membrane] SLIME rxn | phosphatidate (1-16:1, 2-18:1) [endoplasmic reticulum membrane] -> 0.672924 phosphatidate backbone [endoplasmic reticulum membrane] + 0.254413 C16:1 chain [cytoplasm] + 0.282467 C18:1 chain [cytoplasm] | several | - | - | -
phosphatidate (1-18:0, 2-18:1) transport, lipid particle-ER membrane | phosphatidate (1-18:0, 2-18:1) [lipid particle] <-> phosphatidate (1-18:0, 2-18:1) [endoplasmic reticulum membrane] | several | - | - | -
phosphatidate (1-18:0, 2-18:1) transport, ER membrane-Golgi membrane | phosphatidate (1-18:0, 2-18:1) [endoplasmic reticulum membrane] <-> phosphatidate (1-18:0, 2-18:1) [Golgi membrane] | several | - | - | -
phosphatidate (1-18:0, 2-18:1) transport, ER membrane-vacuolar membrane | phosphatidate (1-18:0, 2-18:1) [endoplasmic reticulum membrane] <-> phosphatidate (1-18:0, 2-18:1) [vacuolar membrane] | several | - | - | -
phosphatidate (1-18:0, 2-18:1) transport, cell envelope-ER membrane | phosphatidate (1-18:0, 2-18:1) [cell envelope] <-> phosphatidate (1-18:0, 2-18:1) [endoplasmic reticulum membrane] | several | - | - | -
phosphatidate (1-18:0, 2-18:1) [endoplasmic reticulum membrane] SLIME rxn | phosphatidate (1-18:0, 2-18:1) [endoplasmic reticulum membrane] -> 0.702993 phosphatidate backbone [endoplasmic reticulum membrane] + 0.284483 C18:0 chain [cytoplasm] + 0.282467 C18:1 chain [cytoplasm] | several | - | - | -
phosphatidate (1-18:1, 2-18:1) transport, lipid particle-ER membrane | phosphatidate (1-18:1, 2-18:1) [lipid particle] <-> phosphatidate (1-18:1, 2-18:1) [endoplasmic reticulum membrane] | several | - | - | -
phosphatidate (1-18:1, 2-18:1) transport, ER membrane-Golgi membrane | phosphatidate (1-18:1, 2-18:1) [endoplasmic reticulum membrane] <-> phosphatidate (1-18:1, 2-18:1) [Golgi membrane] | several | - | - | -
phosphatidate (1-18:1, 2-18:1) transport, ER membrane-vacuolar membrane | phosphatidate (1-18:1, 2-18:1) [endoplasmic reticulum membrane] <-> phosphatidate (1-18:1, 2-18:1) [vacuolar membrane] | several | - | - | -
phosphatidate (1-18:1, 2-18:1) transport, cell envelope-ER membrane | phosphatidate (1-18:1, 2-18:1) [cell envelope] <-> phosphatidate (1-18:1, 2-18:1) [endoplasmic reticulum membrane] | several | - | - | -
phosphatidate (1-18:1, 2-18:1) [endoplasmic reticulum membrane] SLIME rxn | phosphatidate (1-18:1, 2-18:1) [endoplasmic reticulum membrane] -> 0.700978 phosphatidate backbone [endoplasmic reticulum membrane] + 0.564934 C18:1 chain [cytoplasm] | several | - | - | -
phosphatidyl-L-serine (1-16:0, 2-16:1) transport, ER membrane-mitochondrial membrane | phosphatidyl-L-serine (1-16:0, 2-16:1) [endoplasmic reticulum membrane] <-> phosphatidyl-L-serine (1-16:0, 2-16:1) [mitochondrial membrane] | several | - | - | -
phosphatidyl-L-serine (1-16:1, 2-16:1) transport, ER membrane-mitochondrial membrane | phosphatidyl-L-serine (1-16:1, 2-16:1) [endoplasmic reticulum membrane] <-> phosphatidyl-L-serine (1-16:1, 2-16:1) [mitochondrial membrane] | several | - | - | -
phosphatidyl-L-serine (1-18:0, 2-16:1) transport, ER membrane-mitochondrial membrane | phosphatidyl-L-serine (1-18:0, 2-16:1) [endoplasmic reticulum membrane] <-> phosphatidyl-L-serine (1-18:0, 2-16:1) [mitochondrial membrane] | several | - | - | -
phosphatidyl-L-serine (1-18:1, 2-16:1) transport, ER membrane-mitochondrial membrane | phosphatidyl-L-serine (1-18:1, 2-16:1) [endoplasmic reticulum membrane] <-> phosphatidyl-L-serine (1-18:1, 2-16:1) [mitochondrial membrane] | several | - | - | -
phosphatidyl-L-serine (1-16:0, 2-18:1) transport, ER membrane-mitochondrial membrane | phosphatidyl-L-serine (1-16:0, 2-18:1) [endoplasmic reticulum membrane] <-> phosphatidyl-L-serine (1-16:0, 2-18:1) [mitochondrial membrane] | several | - | - | -
phosphatidyl-L-serine (1-16:1, 2-18:1) transport, ER membrane-mitochondrial membrane | phosphatidyl-L-serine (1-16:1, 2-18:1) [endoplasmic reticulum membrane] <-> phosphatidyl-L-serine (1-16:1, 2-18:1) [mitochondrial membrane] | several | - | - | -
phosphatidyl-L-serine (1-18:0, 2-18:1) transport, ER membrane-mitochondrial membrane | phosphatidyl-L-serine (1-18:0, 2-18:1) [endoplasmic reticulum membrane] <-> phosphatidyl-L-serine (1-18:0, 2-18:1) [mitochondrial membrane] | several | - | - | -
phosphatidyl-L-serine (1-18:1, 2-18:1) transport, ER membrane-mitochondrial membrane | phosphatidyl-L-serine (1-18:1, 2-18:1) [endoplasmic reticulum membrane] <-> phosphatidyl-L-serine (1-18:1, 2-18:1) [mitochondrial membrane] | several | - | - | -
phosphatidylethanolamine (1-16:0, 2-16:1) transport, mitochondrial membrane-ER membrane | phosphatidylethanolamine (1-16:0, 2-16:1) [mitochondrial membrane] <-> phosphatidylethanolamine (1-16:0, 2-16:1) [endoplasmic reticulum membrane] | several | - | - | -
phosphatidylethanolamine (1-16:0, 2-16:1) [endoplasmic reticulum membrane] SLIME rxn | phosphatidylethanolamine (1-16:0, 2-16:1) [endoplasmic reticulum membrane] -> 0.689954 phosphatidylethanolamine backbone [endoplasmic reticulum membrane] + 0.256429 C16:0 chain [cytoplasm] + 0.254413 C16:1 chain [cytoplasm] | several | - | - | -
phosphatidylethanolamine transport, ER membrane-cytoplasm | phosphatidylethanolamine backbone [endoplasmic reticulum membrane] <-> phosphatidylethanolamine backbone [cytoplasm] | several | - | - | -
phosphatidylethanolamine (1-16:0, 2-16:1) transport, ER membrane-lipid particle | phosphatidylethanolamine (1-16:0, 2-16:1) [endoplasmic reticulum membrane] <-> phosphatidylethanolamine (1-16:0, 2-16:1) [lipid particle] | several | - | - | -
phosphatidylethanolamine (1-16:0, 2-16:1) transport, Golgi membrane-ER membrane | phosphatidylethanolamine (1-16:0, 2-16:1) [Golgi membrane] <-> phosphatidylethanolamine (1-16:0, 2-16:1) [endoplasmic reticulum membrane] | several | - | DRS2 | -
phosphatidylethanolamine (1-16:0, 2-16:1) transport, vacuolar membrane-ER membrane | phosphatidylethanolamine (1-16:0, 2-16:1) [vacuolar membrane] <-> phosphatidylethanolamine (1-16:0, 2-16:1) [endoplasmic reticulum membrane] | several | - | - | -
phosphatidylethanolamine (1-16:0, 2-16:1) transport, ER membrane-cell envelope | phosphatidylethanolamine (1-16:0, 2-16:1) [endoplasmic reticulum membrane] <-> phosphatidylethanolamine (1-16:0, 2-16:1) [cell envelope] | several | - | DRS2 | -
phosphatidylethanolamine (1-16:1, 2-16:1) transport, mitochondrial membrane-ER membrane | phosphatidylethanolamine (1-16:1, 2-16:1) [mitochondrial membrane] <-> phosphatidylethanolamine (1-16:1, 2-16:1) [endoplasmic reticulum membrane] | several | - | - | -
phosphatidylethanolamine (1-16:1, 2-16:1) [endoplasmic reticulum membrane] SLIME rxn | phosphatidylethanolamine (1-16:1, 2-16:1) [endoplasmic reticulum membrane] -> 0.687939 phosphatidylethanolamine backbone [endoplasmic reticulum membrane] + 0.508826 C16:1 chain [cytoplasm] | several | - | - | -
phosphatidylethanolamine (1-16:1, 2-16:1) transport, ER membrane-lipid particle | phosphatidylethanolamine (1-16:1, 2-16:1) [endoplasmic reticulum membrane] <-> phosphatidylethanolamine (1-16:1, 2-16:1) [lipid particle] | several | - | - | -
phosphatidylethanolamine (1-16:1, 2-16:1) transport, Golgi membrane-ER membrane | phosphatidylethanolamine (1-16:1, 2-16:1) [Golgi membrane] <-> phosphatidylethanolamine (1-16:1, 2-16:1) [endoplasmic reticulum membrane] | several | - | DRS2 | -
phosphatidylethanolamine (1-16:1, 2-16:1) transport, vacuolar membrane-ER membrane | phosphatidylethanolamine (1-16:1, 2-16:1) [vacuolar membrane] <-> phosphatidylethanolamine (1-16:1, 2-16:1) [endoplasmic reticulum membrane] | several | - | - | -
phosphatidylethanolamine (1-16:1, 2-16:1) transport, ER membrane-cell envelope | phosphatidylethanolamine (1-16:1, 2-16:1) [endoplasmic reticulum membrane] <-> phosphatidylethanolamine (1-16:1, 2-16:1) [cell envelope] | several | - | DRS2 | -
phosphatidylethanolamine (1-18:0, 2-16:1) transport, mitochondrial membrane-ER membrane | phosphatidylethanolamine (1-18:0, 2-16:1) [mitochondrial membrane] <-> phosphatidylethanolamine (1-18:0, 2-16:1) [endoplasmic reticulum membrane] | several | - | - | -
phosphatidylethanolamine (1-18:0, 2-16:1) [endoplasmic reticulum membrane] SLIME rxn | phosphatidylethanolamine (1-18:0, 2-16:1) [endoplasmic reticulum membrane] -> 0.718008 phosphatidylethanolamine backbone [endoplasmic reticulum membrane] + 0.254413 C16:1 chain [cytoplasm] + 0.284483 C18:0 chain [cytoplasm] | several | - | - | -
phosphatidylethanolamine (1-18:0, 2-16:1) transport, ER membrane-lipid particle | phosphatidylethanolamine (1-18:0, 2-16:1) [endoplasmic reticulum membrane] <-> phosphatidylethanolamine (1-18:0, 2-16:1) [lipid particle] | several | - | - | -
phosphatidylethanolamine (1-18:0, 2-16:1) transport, Golgi membrane-ER membrane | phosphatidylethanolamine (1-18:0, 2-16:1) [Golgi membrane] <-> phosphatidylethanolamine (1-18:0, 2-16:1) [endoplasmic reticulum membrane] | several | - | DRS2 | -
phosphatidylethanolamine (1-18:0, 2-16:1) transport, vacuolar membrane-ER membrane | phosphatidylethanolamine (1-18:0, 2-16:1) [vacuolar membrane] <-> phosphatidylethanolamine (1-18:0, 2-16:1) [endoplasmic reticulum membrane] | several | - | - | -
phosphatidylethanolamine (1-18:0, 2-16:1) transport, ER membrane-cell envelope | phosphatidylethanolamine (1-18:0, 2-16:1) [endoplasmic reticulum membrane] <-> phosphatidylethanolamine (1-18:0, 2-16:1) [cell envelope] | several | - | DRS2 | -
phosphatidylethanolamine (1-18:1, 2-16:1) transport, mitochondrial membrane-ER membrane | phosphatidylethanolamine (1-18:1, 2-16:1) [mitochondrial membrane] <-> phosphatidylethanolamine (1-18:1, 2-16:1) [endoplasmic reticulum membrane] | several | - | - | -
phosphatidylethanolamine (1-18:1, 2-16:1) [endoplasmic reticulum membrane] SLIME rxn | phosphatidylethanolamine (1-18:1, 2-16:1) [endoplasmic reticulum membrane] -> 0.715992 phosphatidylethanolamine backbone [endoplasmic reticulum membrane] + 0.254413 C16:1 chain [cytoplasm] + 0.282467 C18:1 chain [cytoplasm] | several | - | - | -
phosphatidylethanolamine (1-18:1, 2-16:1) transport, ER membrane-lipid particle | phosphatidylethanolamine (1-18:1, 2-16:1) [endoplasmic reticulum membrane] <-> phosphatidylethanolamine (1-18:1, 2-16:1) [lipid particle] | several | - | - | -
phosphatidylethanolamine (1-18:1, 2-16:1) transport, Golgi membrane-ER membrane | phosphatidylethanolamine (1-18:1, 2-16:1) [Golgi membrane] <-> phosphatidylethanolamine (1-18:1, 2-16:1) [endoplasmic reticulum membrane] | several | - | DRS2 | -
phosphatidylethanolamine (1-18:1, 2-16:1) transport, vacuolar membrane-ER membrane | phosphatidylethanolamine (1-18:1, 2-16:1) [vacuolar membrane] <-> phosphatidylethanolamine (1-18:1, 2-16:1) [endoplasmic reticulum membrane] | several | - | - | -
phosphatidylethanolamine (1-18:1, 2-16:1) transport, ER membrane-cell envelope | phosphatidylethanolamine (1-18:1, 2-16:1) [endoplasmic reticulum membrane] <-> phosphatidylethanolamine (1-18:1, 2-16:1) [cell envelope] | several | - | DRS2 | -
phosphatidylethanolamine (1-16:0, 2-18:1) transport, mitochondrial membrane-ER membrane | phosphatidylethanolamine (1-16:0, 2-18:1) [mitochondrial membrane] <-> phosphatidylethanolamine (1-16:0, 2-18:1) [endoplasmic reticulum membrane] | several | - | - | -
phosphatidylethanolamine (1-16:0, 2-18:1) [endoplasmic reticulum membrane] SLIME rxn | phosphatidylethanolamine (1-16:0, 2-18:1) [endoplasmic reticulum membrane] -> 0.718008 phosphatidylethanolamine backbone [endoplasmic reticulum membrane] + 0.256429 C16:0 chain [cytoplasm] + 0.282467 C18:1 chain [cytoplasm] | several | - | - | -
phosphatidylethanolamine (1-16:0, 2-18:1) transport, ER membrane-lipid particle | phosphatidylethanolamine (1-16:0, 2-18:1) [endoplasmic reticulum membrane] <-> phosphatidylethanolamine (1-16:0, 2-18:1) [lipid particle] | several | - | - | -
phosphatidylethanolamine (1-16:0, 2-18:1) transport, Golgi membrane-ER membrane | phosphatidylethanolamine (1-16:0, 2-18:1) [Golgi membrane] <-> phosphatidylethanolamine (1-16:0, 2-18:1) [endoplasmic reticulum membrane] | several | - | DRS2 | -
phosphatidylethanolamine (1-16:0, 2-18:1) transport, vacuolar membrane-ER membrane | phosphatidylethanolamine (1-16:0, 2-18:1) [vacuolar membrane] <-> phosphatidylethanolamine (1-16:0, 2-18:1) [endoplasmic reticulum membrane] | several | - | - | -
phosphatidylethanolamine (1-16:0, 2-18:1) transport, ER membrane-cell envelope | phosphatidylethanolamine (1-16:0, 2-18:1) [endoplasmic reticulum membrane] <-> phosphatidylethanolamine (1-16:0, 2-18:1) [cell envelope] | several | - | DRS2 | -
phosphatidylethanolamine (1-16:1, 2-18:1) transport, mitochondrial membrane-ER membrane | phosphatidylethanolamine (1-16:1, 2-18:1) [mitochondrial membrane] <-> phosphatidylethanolamine (1-16:1, 2-18:1) [endoplasmic reticulum membrane] | several | - | - | -
phosphatidylethanolamine (1-16:1, 2-18:1) [endoplasmic reticulum membrane] SLIME rxn | phosphatidylethanolamine (1-16:1, 2-18:1) [endoplasmic reticulum membrane] -> 0.715992 phosphatidylethanolamine backbone [endoplasmic reticulum membrane] + 0.254413 C16:1 chain [cytoplasm] + 0.282467 C18:1 chain [cytoplasm] | several | - | - | -
phosphatidylethanolamine (1-16:1, 2-18:1) transport, ER membrane-lipid particle | phosphatidylethanolamine (1-16:1, 2-18:1) [endoplasmic reticulum membrane] <-> phosphatidylethanolamine (1-16:1, 2-18:1) [lipid particle] | several | - | - | -
phosphatidylethanolamine (1-16:1, 2-18:1) transport, Golgi membrane-ER membrane | phosphatidylethanolamine (1-16:1, 2-18:1) [Golgi membrane] <-> phosphatidylethanolamine (1-16:1, 2-18:1) [endoplasmic reticulum membrane] | several | - | DRS2 | -
phosphatidylethanolamine (1-16:1, 2-18:1) transport, vacuolar membrane-ER membrane | phosphatidylethanolamine (1-16:1, 2-18:1) [vacuolar membrane] <-> phosphatidylethanolamine (1-16:1, 2-18:1) [endoplasmic reticulum membrane] | several | - | - | -
phosphatidylethanolamine (1-16:1, 2-18:1) transport, ER membrane-cell envelope | phosphatidylethanolamine (1-16:1, 2-18:1) [endoplasmic reticulum membrane] <-> phosphatidylethanolamine (1-16:1, 2-18:1) [cell envelope] | several | - | DRS2 | -
phosphatidylethanolamine (1-18:0, 2-18:1) transport, mitochondrial membrane-ER membrane | phosphatidylethanolamine (1-18:0, 2-18:1) [mitochondrial membrane] <-> phosphatidylethanolamine (1-18:0, 2-18:1) [endoplasmic reticulum membrane] | several | - | - | -
phosphatidylethanolamine (1-18:0, 2-18:1) [endoplasmic reticulum membrane] SLIME rxn | phosphatidylethanolamine (1-18:0, 2-18:1) [endoplasmic reticulum membrane] -> 0.746062 phosphatidylethanolamine backbone [endoplasmic reticulum membrane] + 0.284483 C18:0 chain [cytoplasm] + 0.282467 C18:1 chain [cytoplasm] | several | - | - | -
phosphatidylethanolamine (1-18:0, 2-18:1) transport, ER membrane-lipid particle | phosphatidylethanolamine (1-18:0, 2-18:1) [endoplasmic reticulum membrane] <-> phosphatidylethanolamine (1-18:0, 2-18:1) [lipid particle] | several | - | - | -
phosphatidylethanolamine (1-18:0, 2-18:1) transport, Golgi membrane-ER membrane | phosphatidylethanolamine (1-18:0, 2-18:1) [Golgi membrane] <-> phosphatidylethanolamine (1-18:0, 2-18:1) [endoplasmic reticulum membrane] | several | - | DRS2 | -
phosphatidylethanolamine (1-18:0, 2-18:1) transport, vacuolar membrane-ER membrane | phosphatidylethanolamine (1-18:0, 2-18:1) [vacuolar membrane] <-> phosphatidylethanolamine (1-18:0, 2-18:1) [endoplasmic reticulum membrane] | several | - | - | -
phosphatidylethanolamine (1-18:0, 2-18:1) transport, ER membrane-cell envelope | phosphatidylethanolamine (1-18:0, 2-18:1) [endoplasmic reticulum membrane] <-> phosphatidylethanolamine (1-18:0, 2-18:1) [cell envelope] | several | - | DRS2 | -
phosphatidylethanolamine (1-18:1, 2-18:1) transport, mitochondrial membrane-ER membrane | phosphatidylethanolamine (1-18:1, 2-18:1) [mitochondrial membrane] <-> phosphatidylethanolamine (1-18:1, 2-18:1) [endoplasmic reticulum membrane] | several | - | - | -
phosphatidylethanolamine (1-18:1, 2-18:1) [endoplasmic reticulum membrane] SLIME rxn | phosphatidylethanolamine (1-18:1, 2-18:1) [endoplasmic reticulum membrane] -> 0.744046 phosphatidylethanolamine backbone [endoplasmic reticulum membrane] + 0.564934 C18:1 chain [cytoplasm] | several | - | - | -
phosphatidylethanolamine (1-18:1, 2-18:1) transport, ER membrane-lipid particle | phosphatidylethanolamine (1-18:1, 2-18:1) [endoplasmic reticulum membrane] <-> phosphatidylethanolamine (1-18:1, 2-18:1) [lipid particle] | several | - | - | -
phosphatidylethanolamine (1-18:1, 2-18:1) transport, Golgi membrane-ER membrane | phosphatidylethanolamine (1-18:1, 2-18:1) [Golgi membrane] <-> phosphatidylethanolamine (1-18:1, 2-18:1) [endoplasmic reticulum membrane] | several | - | DRS2 | -
phosphatidylethanolamine (1-18:1, 2-18:1) transport, vacuolar membrane-ER membrane | phosphatidylethanolamine (1-18:1, 2-18:1) [vacuolar membrane] <-> phosphatidylethanolamine (1-18:1, 2-18:1) [endoplasmic reticulum membrane] | several | - | - | -
phosphatidylethanolamine (1-18:1, 2-18:1) transport, ER membrane-cell envelope | phosphatidylethanolamine (1-18:1, 2-18:1) [endoplasmic reticulum membrane] <-> phosphatidylethanolamine (1-18:1, 2-18:1) [cell envelope] | several | - | DRS2 | -
phosphatidylcholine (1-16:0, 2-16:1) transport, ER membrane-mitochondrial membrane | phosphatidylcholine (1-16:0, 2-16:1) [endoplasmic reticulum membrane] <-> phosphatidylcholine (1-16:0, 2-16:1) [mitochondrial membrane] | several | - | - | -
phosphatidylcholine (1-16:1, 2-16:1) transport, ER membrane-mitochondrial membrane | phosphatidylcholine (1-16:1, 2-16:1) [endoplasmic reticulum membrane] <-> phosphatidylcholine (1-16:1, 2-16:1) [mitochondrial membrane] | several | - | - | -
phosphatidylcholine (1-18:0, 2-16:1) transport, ER membrane-mitochondrial membrane | phosphatidylcholine (1-18:0, 2-16:1) [endoplasmic reticulum membrane] <-> phosphatidylcholine (1-18:0, 2-16:1) [mitochondrial membrane] | several | - | - | -
phosphatidylcholine (1-18:1, 2-16:1) transport, ER membrane-mitochondrial membrane | phosphatidylcholine (1-18:1, 2-16:1) [endoplasmic reticulum membrane] <-> phosphatidylcholine (1-18:1, 2-16:1) [mitochondrial membrane] | several | - | - | -
phosphatidylcholine (1-16:0, 2-18:1) transport, ER membrane-mitochondrial membrane | phosphatidylcholine (1-16:0, 2-18:1) [endoplasmic reticulum membrane] <-> phosphatidylcholine (1-16:0, 2-18:1) [mitochondrial membrane] | several | - | - | -
phosphatidylcholine (1-16:1, 2-18:1) transport, ER membrane-mitochondrial membrane | phosphatidylcholine (1-16:1, 2-18:1) [endoplasmic reticulum membrane] <-> phosphatidylcholine (1-16:1, 2-18:1) [mitochondrial membrane] | several | - | - | -
phosphatidylcholine (1-18:0, 2-18:1) transport, ER membrane-mitochondrial membrane | phosphatidylcholine (1-18:0, 2-18:1) [endoplasmic reticulum membrane] <-> phosphatidylcholine (1-18:0, 2-18:1) [mitochondrial membrane] | several | - | - | -
phosphatidylcholine (1-18:1, 2-18:1) transport, ER membrane-mitochondrial membrane | phosphatidylcholine (1-18:1, 2-18:1) [endoplasmic reticulum membrane] <-> phosphatidylcholine (1-18:1, 2-18:1) [mitochondrial membrane] | several | - | - | -
phosphatidyl-L-serine (1-16:0, 2-16:1) transport, ER membrane-Golgi membrane | phosphatidyl-L-serine (1-16:0, 2-16:1) [endoplasmic reticulum membrane] <-> phosphatidyl-L-serine (1-16:0, 2-16:1) [Golgi membrane] | several | - | NEO1 or DNF3 | -
phosphatidyl-L-serine (1-16:1, 2-16:1) transport, ER membrane-Golgi membrane | phosphatidyl-L-serine (1-16:1, 2-16:1) [endoplasmic reticulum membrane] <-> phosphatidyl-L-serine (1-16:1, 2-16:1) [Golgi membrane] | several | - | NEO1 or DNF3 | -
phosphatidyl-L-serine (1-18:0, 2-16:1) transport, ER membrane-Golgi membrane | phosphatidyl-L-serine (1-18:0, 2-16:1) [endoplasmic reticulum membrane] <-> phosphatidyl-L-serine (1-18:0, 2-16:1) [Golgi membrane] | several | - | NEO1 or DNF3 | -
phosphatidyl-L-serine (1-18:1, 2-16:1) transport, ER membrane-Golgi membrane | phosphatidyl-L-serine (1-18:1, 2-16:1) [endoplasmic reticulum membrane] <-> phosphatidyl-L-serine (1-18:1, 2-16:1) [Golgi membrane] | several | - | NEO1 or DNF3 | -
phosphatidyl-L-serine (1-16:0, 2-18:1) transport, ER membrane-Golgi membrane | phosphatidyl-L-serine (1-16:0, 2-18:1) [endoplasmic reticulum membrane] <-> phosphatidyl-L-serine (1-16:0, 2-18:1) [Golgi membrane] | several | - | NEO1 or DNF3 | -
phosphatidyl-L-serine (1-16:1, 2-18:1) transport, ER membrane-Golgi membrane | phosphatidyl-L-serine (1-16:1, 2-18:1) [endoplasmic reticulum membrane] <-> phosphatidyl-L-serine (1-16:1, 2-18:1) [Golgi membrane] | several | - | NEO1 or DNF3 | -
phosphatidyl-L-serine (1-18:0, 2-18:1) transport, ER membrane-Golgi membrane | phosphatidyl-L-serine (1-18:0, 2-18:1) [endoplasmic reticulum membrane] <-> phosphatidyl-L-serine (1-18:0, 2-18:1) [Golgi membrane] | several | - | NEO1 or DNF3 | -
phosphatidyl-L-serine (1-18:1, 2-18:1) transport, ER membrane-Golgi membrane | phosphatidyl-L-serine (1-18:1, 2-18:1) [endoplasmic reticulum membrane] <-> phosphatidyl-L-serine (1-18:1, 2-18:1) [Golgi membrane] | several | - | NEO1 or DNF3 | -
phosphatidyl-L-serine (1-16:0, 2-16:1) transport, ER membrane-vacuolar membrane | phosphatidyl-L-serine (1-16:0, 2-16:1) [endoplasmic reticulum membrane] <-> phosphatidyl-L-serine (1-16:0, 2-16:1) [vacuolar membrane] | several | - | - | -
phosphatidyl-L-serine (1-16:1, 2-16:1) transport, ER membrane-vacuolar membrane | phosphatidyl-L-serine (1-16:1, 2-16:1) [endoplasmic reticulum membrane] <-> phosphatidyl-L-serine (1-16:1, 2-16:1) [vacuolar membrane] | several | - | - | -